One subsystem of Lactobacillus casei strain HZ-1 (Tjmoutinho/Lactobacillus), a genome-scale metabolic model of Lacticaseibacillus casei: 6 reactions and 1 gene.
The model file names no subsystems; reactions are grouped by the subsystem or pathway that their identifiers have in BiGG, VMH, KEGG or MetaCyc, so a group may be only a fragment of its pathway.

1. hydroxycinnamoyl-CoA:anthocyanidin 3,5-diglucoside 5-O-glucoside-6'''-O-hydroxycinnamoyltransferase, EC 2.3.1.153
   4-Coumaroyl-CoA + Pelargonin <=> CoA + Pelargonidin 3-O-beta-D-glucoside 5-O-(6-coumaroyl-beta-D-glucoside)  (cytosol)
   Genes: 1582__SBML_DOTYSBML_DOT__peg_._1780

2. hydroxycinnamoyl-CoA:anthocyanidin 3,5-diglucoside 5-O-glucoside-6'''-O-hydroxycinnamoyltransferase, EC 2.3.1.153
   Caffeoyl-CoA + Cyanin <=> CoA + Cyanidin 3-glucoside 5-caffeoylglucoside  (cytosol)
   Genes: 1582__SBML_DOTYSBML_DOT__peg_._1780

3. hydroxycinnamoyl-CoA:anthocyanidin 3,5-diglucoside 5-O-glucoside-6'''-O-hydroxycinnamoyltransferase, EC 2.3.1.153
   Caffeoyl-CoA + Delphin <=> CoA + Delphinidin 3-glucoside 5-caffoyl-glucoside  (cytosol)
   Genes: 1582__SBML_DOTYSBML_DOT__peg_._1780

4. hydroxycinnamoyl-CoA:anthocyanidin 3,5-diglucoside 5-O-glucoside-6'''-O-hydroxycinnamoyltransferase, EC 2.3.1.153
   4-Coumaroyl-CoA + Delphin <=> CoA + Delphinidin 3-O-beta-D-glucoside 5-O-(6-coumaroyl-beta-D-glucoside)  (cytosol)
   Genes: 1582__SBML_DOTYSBML_DOT__peg_._1780

5. hydroxycinnamoyl-CoA:anthocyanidin 3,5-diglucoside 5-O-glucoside-6'''-O-hydroxycinnamoyltransferase, EC 2.3.1.153
   Caffeoyl-CoA + Pelargonin <=> CoA + Pelargonidin 3-glucoside 5-caffeoylglucoside  (cytosol)
   Genes: 1582__SBML_DOTYSBML_DOT__peg_._1780

6. hydroxycinnamoyl-CoA:anthocyanidin 3,5-diglucoside 5-O-glucoside-6'''-O-hydroxycinnamoyltransferase, EC 2.3.1.153
   4-Coumaroyl-CoA + Cyanin <=> CoA + Cyanidin 3-O-beta-D-glucoside 5-O-(6-coumaroyl-beta-D-glucoside)  (cytosol)
   Genes: 1582__SBML_DOTYSBML_DOT__peg_._1780

Subsystem: Anthocyanin biosynthesis